Others in Streptococcus dysgalactiae subsp equisimilis AC 2713
Subsystem of AGORA2 Streptococcus dysgalactiae subsp equisimilis AC 2713, a genome-scale metabolic model of Streptococcus dysgalactiae subsp equisimilis AC 2713, version 2.01. It holds 3 reactions and 7 genes.

1. Choline-TMA lyase, EC 4.3.99.4
   Choline -> Acetaldehyde + trimethylamine  (cytosol)

2. triphosphoribosyl-dephospho-CoA synthase
   ATP + Dephospho-CoA + proton <-> Adenine + 2-(5-triphosphoribosyl)-3-dephospho-CoA  (cytosol)
   Genes: upp or I6H74_RS03810 or SDSE_RS14520 or SDSE_RS12790

3. Peptide-methionine thioredoxin-disulfide S-oxidoreductase
   Water + Peptide-L-methionine + Oxidized thioredoxin <-> Peptide-L-methionine (R)-S-oxide + Reduced thioredoxin  (cytosol)
   Genes: WP_003055983.1 or SDSE_RS16230 or SDSE_RS18365